MetaCyc:L-valine biosynthesis in an organism or community that the file does not name
Subsystem of Model Exported from COBRA Toolbox (emilpaulitz/PCM), a genome-scale metabolic model of an organism or community that the file does not name. It holds 5 reactions and 6 genes.

1. pyruvate:pyruvate acetaldehydetransferase (decarboxylating);, EC 2.2.1.6
   2 Pyruvate + H+, proton -> CO2, carbon dioxide + 2-Acetolactate  (chloroplast)
   Genes: IHE45_05G169300

2. pyruvate:pyruvate acetaldehydetransferase (decarboxylating);, EC 2.2.1.6
   2 Pyruvate + H+, proton -> CO2, carbon dioxide + 2-Acetolactate  (chloroplast)
   Genes: IHE45_05G169300

3. 2,3-Dihydroxy-3-methylbutanoate hydro-lyase, EC 4.2.1.9
   (R)-2,3-dihydroxy-3-methylbutanoate <-> H2O, water + 3-Methyl-2-oxobutanoate  (chloroplast)
   Genes: IHE45_11G083500 or lcl_JAFBII010000011.1_prot_KAH7669516.1_1267 or lcl_JAFBII010000011.1_prot_KAH7669517.1_1265 or lcl_JAFBII010000011.1_prot_KAH7669518.1_1266

4. (R)-2,3-Dihydroxy-3-methylbutanoate hydro-lyase, EC 4.2.1.9
   (R)-2,3-dihydroxy-3-methylbutanoate <-> H2O, water + 3-Methyl-2-oxobutanoate  (chloroplast)
   Genes: IHE45_11G083500 or lcl_JAFBII010000011.1_prot_KAH7669516.1_1267 or lcl_JAFBII010000011.1_prot_KAH7669517.1_1265 or lcl_JAFBII010000011.1_prot_KAH7669518.1_1266

5. L-Valine:2-oxoglutarate aminotransferase, EC 2.6.1.42
   alpha-Ketoglutarate, 2-Oxoglutarate + L-Valine <-> Glutamate + 3-Methyl-2-oxobutanoate  (chloroplast)
   Genes: IHE45_18G085900